GCF_001421785 (apachecolab/GEM-Generation-Pipeline): Aromatic Compounds Degradation, Nicotinic acid pathway
Organism: an organism or community that the file does not name
6 reactions and 3 genes.
The model file names no subsystems; reactions are grouped by the subsystem or pathway that their identifiers have in BiGG, VMH, KEGG or MetaCyc, so a group may be only a fragment of its pathway.

1. Nicotinic acid 6 Hydroxylase
   Nicotinate + 0.5 O2 => 6-Hydroxynicotinate  (cytosol)
   Genes: WP_056425172.1 and WP_082441663.1

2. 6 hydroxynicotinic acid monooxygenase, EC 1.14.13.114
   6-Hydroxynicotinate + 2 H+ + NADH + O2 => CO2 + 2,5-Dihydroxypyridine + H2O + NAD+  (cytosol)

3. 2 5 dihydroxypyridine dioxygenase, EC 1.13.11.9
   2,5-Dihydroxypyridine + O2 => H+ + N-Formyl maleamic acid  (cytosol)

4. N Formyl maleate deformylase, EC 3.5.1.106
   H2O + N-Formyl maleamic acid => Formate + H+ + Maleamate  (cytosol)
   Genes: WP_056425259.1

5. Pyrazinamidase, EC 3.5.1.107
   H2O + Maleamate => Maleate + Ammonium  (cytosol)

6. Maleate cis trans isomerase, EC 5.2.1.1
   Maleate <=> Fumarate  (cytosol)

Genes: WP_056425172.1, WP_082441663.1, WP_056425259.1